Transport, Endoplasmic Reticular in Komagataella phaffii GS115
Subsystem of modelPP_BGL (edkerk/pcSecYeastSpecies), a genome-scale metabolic model of Komagataella phaffii GS115. It holds 15 reactions.
The model file names no subsystems; reactions are grouped by the subsystem or pathway that their identifiers have in BiGG, VMH, KEGG or MetaCyc, so a group may be only a fragment of its pathway.

1. Glucose transport into ER (GLCter)
   D-Glucose [cytoplasm] ⇌ D-Glucose [endoplasmic reticulum]

2. mannose efflux from endoplasmic reticulum (MANter)
   D-Mannose [endoplasmic reticulum] → D-Mannose [cytoplasm]

3. dolichol phosphate endoplasmic reticular transport via proton symport (DOLPt2er)
   H+ [cytoplasm] + Dolichyl phosphate [cytoplasm] ⇌ Dolichyl phosphate [endoplasmic reticulum] + H+ [endoplasmic reticulum]

4. mannan endoplasmic reticulum transport via diffusion (MANNANter)
   Mannan [cytoplasm] ⇌ Mannan [endoplasmic reticulum]

5. Pytosphingosine 1-phosphate transport into ER (PSPH1Pter)
   Phytosphingosine 1-phosphate [cytoplasm] → Phytosphingosine 1-phosphate [endoplasmic reticulum]

6. sph1p transport (SPH1Pter)
   Sphinganine 1-phosphate [cytoplasm] → Sphinganine 1-phosphate [endoplasmic reticulum]

7. Ergosterol transport, ER (ERGSTter)
   Ergosterol [endoplasmic reticulum] ⇌ Ergosterol [cytoplasm]

8. Ergosta-5,6,22,24,(28)-tetraen-3beta-ol endoplamic reticular transport (ERGTETROLter)
   Ergosta-5,7,22,24,(28)-tetraen-3beta-ol [cytoplasm] ⇌ Ergosta-5,7,22,24,(28)-tetraen-3beta-ol [endoplasmic reticulum]

9. H2O endoplasmic reticulum transport (H2Oter)
   H2O [cytoplasm] ⇌ H2O [endoplasmic reticulum]

10. O2  transport, endoplasmic reticulum (O2ter)
   Oxygen [cytoplasm] ⇌ Oxygen [endoplasmic reticulum]

11. Squalene-2,3-epoxide endoplamic reticular transport (SQ23EPXter)
   (S)-2,3-Epoxysqualene [endoplasmic reticulum] ⇌ (S)-2,3-Epoxysqualene [cytoplasm]

12. squalene endoplamic reticular transport (SQLter)
   Squalene [cytoplasm] ⇌ Squalene [endoplasmic reticulum]

13. COA transporter, endoplasmic reticulum (COAtr)
   CoA [endoplasmic reticulum] ⇌ CoA [cytoplasm]

14. h2o2 transport (diffusion) (H2O2ter)
   H2O2 [endoplasmic reticulum] ⇌ H2O2 [cytoplasm]

15. H+ transport to ER (Htr)
   H+ [cytoplasm] ⇌ H+ [endoplasmic reticulum]